A KEGG organism pathway
Organism: Methylomusa anaerophila (Prokaryotes > Bacteria > other Bacillota > Methylomusa)
The steps and any description are KEGG's general ones. This genome's genes are matched to them by orthology.

## Reaction sequence 1
Step 1: Pyruvate => (S)-2-Acetolactate. (S)-2-Acetolactate + CO2 <=> 2 Pyruvate (R00226, EC 2.2.1.6). Catalysed by acetolactate synthase I/II/III large subunit: ilvI (MAMMFC1_00598), ilvG (MAMMFC1_01527); acetolactate synthase I/III small subunit: ilvH_1 (MAMMFC1_00597), ilvH_2 (MAMMFC1_01524).
Step 2: (S)-2-Acetolactate <=> 3-Hydroxy-3-methyl-2-oxobutanoic acid (R05071, EC 1.1.1.86). Catalysed by ketol-acid reductoisomerase: ilvC (MAMMFC1_01525).
Step 3: 3-Hydroxy-3-methyl-2-oxobutanoic acid => (R)-2,3-Dihydroxy-3-methylbutanoate. (R)-2,3-Dihydroxy-3-methylbutanoate + NADP+ <=> 3-Hydroxy-3-methyl-2-oxobutanoic acid + NADPH + H+ (R04440, EC 1.1.1.86). Catalysed by ketol-acid reductoisomerase: ilvC.
- Alternative to steps 2-3: (S)-2-Acetolactate => (R)-2,3-Dihydroxy-3-methylbutanoate. (R)-2,3-Dihydroxy-3-methylbutanoate + NADP+ <=> (S)-2-Acetolactate + NADPH + H+ (R04439, EC 1.1.1.86). Catalysed by ketol-acid reductoisomerase: ilvC.
Step 4: (R)-2,3-Dihydroxy-3-methylbutanoate => 3-Methyl-2-oxobutanoic acid. (R)-2,3-Dihydroxy-3-methylbutanoate <=> 3-Methyl-2-oxobutanoic acid + H2O (R04441, EC 4.2.1.9). Catalysed by dihydroxy-acid dehydratase: ilvD (MAMMFC1_01200).
Step 5: 3-Methyl-2-oxobutanoic acid <=> L-Valine. L-Valine + 2-Oxoglutarate <=> 3-Methyl-2-oxobutanoic acid + L-Glutamate (R01214, EC 2.6.1.42). Catalysed by branched-chain amino acid aminotransferase: ilvE (MAMMFC1_00456), ilvK (MAMMFC1_02107).
Step 6: New starting compound: 2-Oxobutanoate => (S)-2-Aceto-2-hydroxybutanoate. Pyruvate + 2-Oxobutanoate <=> (S)-2-Aceto-2-hydroxybutanoate + CO2 (R08648, EC 2.2.1.6). Catalysed by acetolactate synthase I/II/III large subunit: ilvI, ilvG; acetolactate synthase I/III small subunit: ilvH_1, ilvH_2.
Step 7: (S)-2-Aceto-2-hydroxybutanoate <=> (R)-3-Hydroxy-3-methyl-2-oxopentanoate (R05069, EC 1.1.1.86). Catalysed by ketol-acid reductoisomerase: ilvC.
Step 8: (R)-3-Hydroxy-3-methyl-2-oxopentanoate => (R)-2,3-Dihydroxy-3-methylpentanoate. (R)-2,3-Dihydroxy-3-methylpentanoate + NADP+ <=> (R)-3-Hydroxy-3-methyl-2-oxopentanoate + NADPH + H+ (R05068, EC 1.1.1.86). Catalysed by ketol-acid reductoisomerase: ilvC.
Step 9: (R)-2,3-Dihydroxy-3-methylpentanoate => (S)-3-Methyl-2-oxopentanoic acid. (R)-2,3-Dihydroxy-3-methylpentanoate <=> (S)-3-Methyl-2-oxopentanoic acid + H2O (R05070, EC 4.2.1.9). Catalysed by dihydroxy-acid dehydratase: ilvD.
Step 10: (S)-3-Methyl-2-oxopentanoic acid <=> L-Isoleucine. L-Isoleucine + 2-Oxoglutarate <=> (S)-3-Methyl-2-oxopentanoic acid + L-Glutamate (R02199, EC 2.6.1.42). Catalysed by branched-chain amino acid aminotransferase: ilvE, ilvK.

## Reaction sequence 2 (genes listed for only part of it)
Step 1: L-Aspartate => 4-Phospho-L-aspartate. ATP + L-Aspartate <=> ADP + 4-Phospho-L-aspartate (R00480, EC 2.7.2.4). Catalysed by aspartate kinase: lysC (MAMMFC1_03334), ask (MAMMFC1_03830).
Step 2: 4-Phospho-L-aspartate => L-Aspartate 4-semialdehyde. L-Aspartate 4-semialdehyde + Orthophosphate + NADP+ <=> 4-Phospho-L-aspartate + NADPH + H+ (R02291, EC 1.2.1.11). Catalysed by aspartate-semialdehyde dehydrogenase: asd (MAMMFC1_03831).
Step 3: L-Aspartate 4-semialdehyde => L-Homoserine. L-Homoserine + NAD+ <=> L-Aspartate 4-semialdehyde + NADH + H+ (R01773, EC 1.1.1.3). Catalysed by homoserine dehydrogenase: hom (MAMMFC1_03692). Alternatively: L-Homoserine + NADP+ <=> L-Aspartate 4-semialdehyde + NADPH + H+ (R01775, EC 1.1.1.3). Catalysed by homoserine dehydrogenase: hom.
Step 4: L-Homoserine => O-Succinyl-L-homoserine. Succinyl-CoA + L-Homoserine <=> CoA + O-Succinyl-L-homoserine (R01777, EC 2.3.1.46). Catalysed by homoserine O-succinyltransferase/O-acetyltransferase: metA (MAMMFC1_02595).
Step 5: O-Succinyl-L-homoserine => L-Cystathionine. O-Succinyl-L-homoserine + L-Cysteine <=> L-Cystathionine + Succinate (R03260, EC 2.5.1.48). Catalysed by cystathionine gamma-synthase: mccB (MAMMFC1_04120).
Step 6: From the product of step 3: L-Homoserine => O-Phospho-L-homoserine. ATP + L-Homoserine <=> ADP + O-Phospho-L-homoserine (R01771, EC 2.7.1.39). Catalysed by homoserine kinase: thrB (MAMMFC1_03693).
Step 7: O-Phospho-L-homoserine => L-Cystathionine. Reaction R13363. No gene is listed for this step.
Step 8: L-Cystathionine => L-Homocysteine. L-Cystathionine + H2O <=> L-Homocysteine + Ammonia + Pyruvate (R01286, EC 4.4.1.13). Catalysed by cysteine-S-conjugate beta-lyase: metC_2 (MAMMFC1_04210); cysteine-S-conjugate beta-lyase: patB_2 (MAMMFC1_00213), patB_3 (MAMMFC1_00244).
Step 9: L-Homocysteine => L-Methionine. 5-Methyltetrahydrofolate + L-Homocysteine <=> Tetrahydrofolate + L-Methionine (R00946, EC 2.1.1.13). Catalysed by 5-methyltetrahydrofolate--homocysteine methyltransferase: metH_2 (MAMMFC1_01236).

## Reaction sequence 3
Step 1: L-Aspartate => 4-Phospho-L-aspartate. Reaction R00480 (lysC, ask), as in step 1 of reaction sequence 2.
Step 2: 4-Phospho-L-aspartate => L-Aspartate 4-semialdehyde. Reaction R02291 (asd), as in step 2 of reaction sequence 2.
Step 3: L-Aspartate 4-semialdehyde => (2S,4S)-4-Hydroxy-2,3,4,5-tetrahydrodipicolinate. L-Aspartate 4-semialdehyde + Pyruvate <=> (2S,4S)-4-Hydroxy-2,3,4,5-tetrahydrodipicolinate + H2O (R10147, EC 4.3.3.7). Catalysed by 4-hydroxy-tetrahydrodipicolinate synthase: dapA_1 (MAMMFC1_00530), dapA_2 (MAMMFC1_03829).
Step 4: (2S,4S)-4-Hydroxy-2,3,4,5-tetrahydrodipicolinate => 2,3,4,5-Tetrahydrodipicolinate. 2,3,4,5-Tetrahydrodipicolinate + NAD+ + H2O <=> (2S,4S)-4-Hydroxy-2,3,4,5-tetrahydrodipicolinate + NADH + H+ (R04198, EC 1.17.1.8). Catalysed by 4-hydroxy-tetrahydrodipicolinate reductase: dapB_1 (MAMMFC1_02646), dapB_2 (MAMMFC1_03832). Alternatively: 2,3,4,5-Tetrahydrodipicolinate + NADP+ + H2O <=> (2S,4S)-4-Hydroxy-2,3,4,5-tetrahydrodipicolinate + NADPH + H+ (R04199, EC 1.17.1.8). Catalysed by 4-hydroxy-tetrahydrodipicolinate reductase: dapB_1, dapB_2.
Step 5: 2,3,4,5-Tetrahydrodipicolinate => LL-2,6-Diaminoheptanedioate. LL-2,6-Diaminoheptanedioate + 2-Oxoglutarate <=> 2,3,4,5-Tetrahydrodipicolinate + L-Glutamate + H2O (R07613, EC 2.6.1.83). Catalysed by LL-diaminopimelate aminotransferase: dapL_1 (MAMMFC1_01170), dapL_2 (MAMMFC1_03397), dapL_3 (MAMMFC1_03779).
Step 6: LL-2,6-Diaminoheptanedioate <=> meso-2,6-Diaminoheptanedioate (R02735, EC 5.1.1.7). Catalysed by diaminopimelate epimerase: dapF_1 (MAMMFC1_02868), dapF_2 (MAMMFC1_03727).
Step 7: meso-2,6-Diaminoheptanedioate => L-Lysine. meso-2,6-Diaminoheptanedioate <=> L-Lysine + CO2 (R00451, EC 4.1.1.20). Catalysed by diaminopimelate decarboxylase: lysA_1 (MAMMFC1_00510), lysA_2 (MAMMFC1_02768), btrK (MAMMFC1_03207).

## Reaction sequence 4
Step 1: 5-Phospho-alpha-D-ribose 1-diphosphate => 1-(5-Phospho-D-ribosyl)-ATP. 1-(5-Phospho-D-ribosyl)-ATP + Diphosphate <=> ATP + 5-Phospho-alpha-D-ribose 1-diphosphate (R01071, EC 2.4.2.17). Catalysed by ATP phosphoribosyltransferase: hisG (MAMMFC1_03047); ATP phosphoribosyltransferase regulatory subunit: hisZ (MAMMFC1_03044).
Step 2: 1-(5-Phospho-D-ribosyl)-ATP => Phosphoribosyl-AMP. 1-(5-Phospho-D-ribosyl)-ATP + H2O <=> Phosphoribosyl-AMP + Diphosphate (R04035, EC 3.6.1.31). Catalysed by phosphoribosyl-AMP cyclohydrolase / phosphoribosyl-ATP pyrophosphohydrolase: hisE (MAMMFC1_03054).
Step 3: Phosphoribosyl-AMP => 5-(5-Phospho-D-ribosylaminoformimino)-1-(5-phosphoribosyl)-imidazole-4-carboxamide. Phosphoribosyl-AMP + H2O <=> 5-(5-Phospho-D-ribosylaminoformimino)-1-(5-phosphoribosyl)-imidazole-4-carboxamide (R04037, EC 3.5.4.19). Catalysed by phosphoribosyl-AMP cyclohydrolase / phosphoribosyl-ATP pyrophosphohydrolase: hisE.
Step 4: 5-(5-Phospho-D-ribosylaminoformimino)-1-(5-phosphoribosyl)-imidazole-4-carboxamide <=> N-(5'-Phospho-D-1'-ribulosylformimino)-5-amino-1-(5''-phospho-D-ribosyl)-4-imidazolecarboxamide (R04640, EC 5.3.1.16). Catalysed by phosphoribosylformimino-5-aminoimidazole carboxamide ribotide isomerase: hisA (MAMMFC1_03052).
Step 5: N-(5'-Phospho-D-1'-ribulosylformimino)-5-amino-1-(5''-phospho-D-ribosyl)-4-imidazolecarboxamide => D-erythro-1-(Imidazol-4-yl)glycerol 3-phosphate. N-(5'-Phospho-D-1'-ribulosylformimino)-5-amino-1-(5''-phospho-D-ribosyl)-4-imidazolecarboxamide + L-Glutamine <=> D-erythro-1-(Imidazol-4-yl)glycerol 3-phosphate + 1-(5'-Phosphoribosyl)-5-amino-4-imidazolecarboxamide + L-Glutamate (R04558, EC 4.3.2.10). Catalysed by imidazole glycerol-phosphate synthase subunit HisF: hisF (MAMMFC1_03053); imidazole glycerol-phosphate synthase subunit HisH: hisH1 (MAMMFC1_03051).
Step 6: D-erythro-1-(Imidazol-4-yl)glycerol 3-phosphate => 3-(Imidazol-4-yl)-2-oxopropyl phosphate. D-erythro-1-(Imidazol-4-yl)glycerol 3-phosphate <=> 3-(Imidazol-4-yl)-2-oxopropyl phosphate + H2O (R03457, EC 4.2.1.19). Catalysed by imidazoleglycerol-phosphate dehydratase: hisB (MAMMFC1_03050).
Step 7: 3-(Imidazol-4-yl)-2-oxopropyl phosphate => L-Histidinol phosphate. L-Histidinol phosphate + 2-Oxoglutarate <=> 3-(Imidazol-4-yl)-2-oxopropyl phosphate + L-Glutamate (R03243, EC 2.6.1.9). Catalysed by histidinol-phosphate aminotransferase: hisC (MAMMFC1_00330), hisC2 (MAMMFC1_03049).
Step 8: L-Histidinol phosphate => L-Histidinol. L-Histidinol phosphate + H2O <=> L-Histidinol + Orthophosphate (R03013, EC 3.1.3.15). Catalysed by histidinol-phosphatase (PHP family): hisK (MAMMFC1_02161).
Step 9: L-Histidinol => L-Histidinal. L-Histidinol + NAD+ <=> L-Histidinal + NADH + H+ (R03012, EC 1.1.1.23). Catalysed by histidinol dehydrogenase: hisD (MAMMFC1_03048).
Step 10: L-Histidinal => L-Histidine. L-Histidinal + H2O + NAD+ <=> L-Histidine + NADH + H+ (R01163, EC 1.1.1.23). Catalysed by histidinol dehydrogenase: hisD.

## Reaction sequence 5
Step 1: Chorismate => Anthranilate. Chorismate + Ammonia <=> Anthranilate + Pyruvate + H2O (R00985, EC 4.1.3.27). Catalysed by anthranilate synthase: trpE_1 (MAMMFC1_00122). Alternatively: Chorismate + L-Glutamine <=> Anthranilate + Pyruvate + L-Glutamate (R00986, EC 4.1.3.27). Catalysed by anthranilate synthase: trpE_1.
Step 2: Anthranilate => N-(5-Phospho-D-ribosyl)anthranilate. N-(5-Phospho-D-ribosyl)anthranilate + Diphosphate <=> Anthranilate + 5-Phospho-alpha-D-ribose 1-diphosphate (R01073, EC 2.4.2.18). Catalysed by anthranilate phosphoribosyltransferase: trpD (MAMMFC1_03404).
Step 3: N-(5-Phospho-D-ribosyl)anthranilate <=> 1-(2-Carboxyphenylamino)-1-deoxy-D-ribulose 5-phosphate (R03509, EC 5.3.1.24). Catalysed by phosphoribosylanthranilate isomerase: trpF (MAMMFC1_03405).
Step 4: 1-(2-Carboxyphenylamino)-1-deoxy-D-ribulose 5-phosphate => Indoleglycerol phosphate. 1-(2-Carboxyphenylamino)-1-deoxy-D-ribulose 5-phosphate <=> Indoleglycerol phosphate + CO2 + H2O (R03508, EC 4.1.1.48). Catalysed by indole-3-glycerol phosphate synthase: trpC (MAMMFC1_03406).
Step 5: Indoleglycerol phosphate => L-Tryptophan. L-Serine + Indoleglycerol phosphate <=> L-Tryptophan + D-Glyceraldehyde 3-phosphate + H2O (R02722, EC 4.2.1.20). Catalysed by tryptophan synthase alpha chain: trpA (MAMMFC1_03408); tryptophan synthase beta chain: trpB_2 (MAMMFC1_03407); tryptophan synthase beta chain: trpB_1 (MAMMFC1_00140).

## Reaction sequence 6
Step 1: Glycerone phosphate <=> D-Glyceraldehyde 3-phosphate. D-Glyceraldehyde 3-phosphate <=> Glycerone phosphate (R01015, EC 5.3.1.1). Catalysed by triosephosphate isomerase (TIM): tpiA (MAMMFC1_02453).
Step 2: D-Glyceraldehyde 3-phosphate <=> 3-Phospho-D-glyceroyl phosphate. D-Glyceraldehyde 3-phosphate + Orthophosphate + NAD+ <=> 3-Phospho-D-glyceroyl phosphate + NADH + H+ (R01061, EC 1.2.1.12). Catalysed by glyceraldehyde 3-phosphate dehydrogenase (phosphorylating): gap (MAMMFC1_02451).
Step 3: 3-Phospho-D-glyceroyl phosphate <=> 3-Phospho-D-glycerate. ATP + 3-Phospho-D-glycerate <=> ADP + 3-Phospho-D-glyceroyl phosphate (R01512, EC 2.7.2.3). Catalysed by phosphoglycerate kinase: pgk (MAMMFC1_02452).
Step 4: 3-Phospho-D-glycerate <=> 2-Phospho-D-glycerate. 2-Phospho-D-glycerate <=> 3-Phospho-D-glycerate (R01518, EC 5.4.2.12). Catalysed by 2,3-bisphosphoglycerate-independent phosphoglycerate mutase: gpmI (MAMMFC1_02454).
Step 5: 2-Phospho-D-glycerate <=> Phosphoenolpyruvate. 2-Phospho-D-glycerate <=> Phosphoenolpyruvate + H2O (R00658, EC 4.2.1.11). Catalysed by enolase 1/2/3: eno_1 (MAMMFC1_00506), eno_2 (MAMMFC1_02455).
Step 6: Phosphoenolpyruvate => Pyruvate. ATP + Pyruvate <=> ADP + Phosphoenolpyruvate (R00200, EC 2.7.1.40). Catalysed by pyruvate kinase: pyk_1 (MAMMFC1_00193), ttuE (MAMMFC1_00589), pyk_2 (MAMMFC1_03418).

## Reaction sequence 7
Step 1: L-Glutamate => N-Acetyl-L-glutamate. Acetyl-CoA + L-Glutamate <=> CoA + N-Acetyl-L-glutamate (R00259, EC 2.3.1.1). Catalysed by amino-acid N-acetyltransferase: argA (MAMMFC1_03363); glutamate N-acetyltransferase / amino-acid N-acetyltransferase: argJ (MAMMFC1_02099); N-acetylglutamate synthase: ypeA_1 (MAMMFC1_00872), ypeA_2 (MAMMFC1_02103).
Step 2: N-Acetyl-L-glutamate => N-Acetyl-L-glutamate 5-phosphate. ATP + N-Acetyl-L-glutamate <=> ADP + N-Acetyl-L-glutamate 5-phosphate (R02649, EC 2.7.2.8). Catalysed by acetylglutamate kinase: argB (MAMMFC1_02100).
Step 3: N-Acetyl-L-glutamate 5-phosphate => N-Acetyl-L-glutamate 5-semialdehyde. N-Acetyl-L-glutamate 5-semialdehyde + Orthophosphate + NADP+ <=> N-Acetyl-L-glutamate 5-phosphate + NADPH + H+ (R03443, EC 1.2.1.38). Catalysed by N-acetyl-gamma-glutamyl-phosphate reductase: argC_1 (MAMMFC1_02098).
Step 4: N-Acetyl-L-glutamate 5-semialdehyde => N-Acetylornithine. N-Acetylornithine + 2-Oxoglutarate <=> N-Acetyl-L-glutamate 5-semialdehyde + L-Glutamate (R02283, EC 2.6.1.11). Catalysed by acetylornithine/N-succinyldiaminopimelate aminotransferase: argD_2 (MAMMFC1_02101).
Step 5: N-Acetylornithine => L-Ornithine. N-Acetylornithine + L-Glutamate <=> L-Ornithine + N-Acetyl-L-glutamate (R02282, EC 2.3.1.35). Catalysed by glutamate N-acetyltransferase / amino-acid N-acetyltransferase: argJ.

## Reaction sequence 8
Step 1: D-Fructose 6-phosphate + D-Glyceraldehyde 3-phosphate <=> D-Erythrose 4-phosphate + D-Xylulose 5-phosphate (R01067, EC 2.2.1.1). Catalysed by transketolase: tktA (MAMMFC1_02417), dxs_1 (MAMMFC1_02418).
Step 2: D-Erythrose 4-phosphate + D-Fructose 6-phosphate <=> Sedoheptulose 7-phosphate + D-Glyceraldehyde 3-phosphate. Sedoheptulose 7-phosphate + D-Glyceraldehyde 3-phosphate <=> D-Erythrose 4-phosphate + D-Fructose 6-phosphate (R08575, EC 2.2.1.2). Catalysed by transaldolase: tal (MAMMFC1_01895).
Step 3: Sedoheptulose 7-phosphate + D-Glyceraldehyde 3-phosphate <=> D-Ribose 5-phosphate + D-Xylulose 5-phosphate (R01641, EC 2.2.1.1). Catalysed by transketolase: tktA, dxs_1.
Step 4: D-Xylulose 5-phosphate <=> D-Ribulose 5-phosphate. D-Ribulose 5-phosphate <=> D-Xylulose 5-phosphate (R01529, EC 5.1.3.1). Catalysed by ribulose-phosphate 3-epimerase: rpe (MAMMFC1_03749).
Step 5: D-Ribulose 5-phosphate <=> D-Ribose 5-phosphate. D-Ribose 5-phosphate <=> D-Ribulose 5-phosphate (R01056, EC 5.3.1.6). Catalysed by ribose 5-phosphate isomerase B: rpiB (MAMMFC1_02185).

## Reaction sequence 9
Step 1: L-Glutamate => L-Glutamyl 5-phosphate. ATP + L-Glutamate <=> ADP + L-Glutamyl 5-phosphate (R00239, EC 2.7.2.11). Catalysed by glutamate 5-kinase: proB (MAMMFC1_00372).
Step 2: L-Glutamyl 5-phosphate => L-Glutamate 5-semialdehyde. L-Glutamate 5-semialdehyde + Orthophosphate + NADP+ <=> L-Glutamyl 5-phosphate + NADPH + H+ (R03313, EC 1.2.1.41). Catalysed by glutamate-5-semialdehyde dehydrogenase: proA_1 (MAMMFC1_00371).
Step 3: L-Glutamate 5-semialdehyde => (S)-1-Pyrroline-5-carboxylate. L-Glutamate 5-semialdehyde <=> (S)-1-Pyrroline-5-carboxylate + H2O (R03314). Non-enzymatic.
Step 4: (S)-1-Pyrroline-5-carboxylate => L-Proline. L-Proline + NADP+ <=> (S)-1-Pyrroline-5-carboxylate + NADPH + H+ (R01251, EC 1.5.1.2). Catalysed by pyrroline-5-carboxylate reductase: proC (MAMMFC1_03715).

## Reaction sequence 10
Step 1: Carbamoyl phosphate + L-Ornithine => L-Citrulline. Carbamoyl phosphate + L-Ornithine <=> Orthophosphate + L-Citrulline (R01398, EC 2.1.3.3). Catalysed by ornithine carbamoyltransferase: argF (MAMMFC1_02102).
Step 2: L-Citrulline + L-Aspartate => N-(L-Arginino)succinate. ATP + L-Citrulline + L-Aspartate <=> AMP + Diphosphate + N-(L-Arginino)succinate (R01954, EC 6.3.4.5). Catalysed by argininosuccinate synthase: argG (MAMMFC1_02105).
Step 3: N-(L-Arginino)succinate => L-Arginine + Fumarate. N-(L-Arginino)succinate <=> Fumarate + L-Arginine (R01086, EC 4.3.2.1). Catalysed by argininosuccinate lyase: argH1 (MAMMFC1_02106).

## Reaction sequence 11
Step 1: L-Serine => O-Acetyl-L-serine. L-Serine + Acetyl-CoA <=> O-Acetyl-L-serine + CoA (R00586, EC 2.3.1.30). Catalysed by serine O-acetyltransferase: cysE_1 (MAMMFC1_00086), cysE_2 (MAMMFC1_02006).
Step 2: O-Acetyl-L-serine + Hydrogen sulfide => L-Cysteine. O-Acetyl-L-serine + Hydrogen sulfide <=> L-Cysteine + Acetate (R00897, EC 2.5.1.47). Catalysed by cysteine synthase: cysK1_1 (MAMMFC1_00132), cysK1_2 (MAMMFC1_04119).

## Reaction sequence 12
Step 1: L-Serine + L-Homocysteine => L-Cystathionine. L-Serine + L-Homocysteine <=> L-Cystathionine + H2O (R01290, EC 4.2.1.22). Catalysed by cystathionine beta-synthase: cbs (MAMMFC1_00304).
Step 2: L-Cystathionine => L-Cysteine. L-Cystathionine + H2O <=> L-Cysteine + Ammonia + 2-Oxobutanoate (R01001, EC 4.4.1.1). Catalysed by cystathionine gamma-lyase: metC_1 (MAMMFC1_00303).

## Reaction sequence 13 (genes listed for only part of it)
Step 1: Phosphoenolpyruvate + D-Erythrose 4-phosphate => 2-Dehydro-3-deoxy-D-arabino-heptonate 7-phosphate. Phosphoenolpyruvate + D-Erythrose 4-phosphate + H2O <=> 2-Dehydro-3-deoxy-D-arabino-heptonate 7-phosphate + Orthophosphate (R01826, EC 2.5.1.54). Catalysed by 3-deoxy-7-phosphoheptulonate synthase: aroF_1 (MAMMFC1_00574), aroF_2 (MAMMFC1_03370), aroF_3 (MAMMFC1_03676).
Step 2: 2-Dehydro-3-deoxy-D-arabino-heptonate 7-phosphate => 3-Dehydroquinate. 2-Dehydro-3-deoxy-D-arabino-heptonate 7-phosphate <=> 3-Dehydroquinate + Orthophosphate (R03083, EC 4.2.3.4). Catalysed by 3-dehydroquinate synthase: aroB (MAMMFC1_04020).
Step 3: 3-Dehydroquinate => 3-Dehydroshikimate. 3-Dehydroquinate <=> 3-Dehydroshikimate + H2O (R03084, EC 4.2.1.10). Catalysed by 3-dehydroquinate dehydratase II: yqhS (MAMMFC1_03610).
Step 4: 3-Dehydroshikimate => Shikimate. Reaction R02413. No gene is listed for this step.
Step 5: Shikimate => Shikimate 3-phosphate. ATP + Shikimate <=> ADP + Shikimate 3-phosphate (R02412, EC 2.7.1.71). Catalysed by shikimate kinase: aroK (MAMMFC1_04021).
Step 6: Shikimate 3-phosphate => 5-O-(1-Carboxyvinyl)-3-phosphoshikimate. Phosphoenolpyruvate + Shikimate 3-phosphate <=> Orthophosphate + 5-O-(1-Carboxyvinyl)-3-phosphoshikimate (R03460, EC 2.5.1.19). Catalysed by 3-phosphoshikimate 1-carboxyvinyltransferase: aroA1 (MAMMFC1_03677).
Step 7: 5-O-(1-Carboxyvinyl)-3-phosphoshikimate => Chorismate. 5-O-(1-Carboxyvinyl)-3-phosphoshikimate <=> Chorismate + Orthophosphate (R01714, EC 4.2.3.5). Catalysed by chorismate synthase: aroC (MAMMFC1_04024).

## Reaction sequence 14
Step 1: Chorismate <=> Prephenate (R01715, EC 5.4.99.5). Catalysed by chorismate mutase: aroH (MAMMFC1_03448); chorismate mutase: MAMMFC1_03691.
Step 2: Prephenate => Phenylpyruvate. Prephenate <=> Phenylpyruvate + H2O + CO2 (R01373, EC 4.2.1.51). Catalysed by prephenate dehydratase: pheA (MAMMFC1_00575).
Step 3: Phenylpyruvate => L-Phenylalanine. L-Phenylalanine + 2-Oxoglutarate <=> Phenylpyruvate + L-Glutamate (R00694, EC 2.6.1.1, 2.6.1.9). Catalysed by aspartate aminotransferase: MAMMFC1_00528, MAMMFC1_00915; histidinol-phosphate aminotransferase: hisC, hisC2.

## Reaction sequence 15
Step 1: Chorismate => Prephenate. Reaction R01715 (aroH, MAMMFC1_03691), as in step 1 of reaction sequence 14.
Step 2: Prephenate => 3-(4-Hydroxyphenyl)pyruvate. Prephenate + NAD+ <=> 3-(4-Hydroxyphenyl)pyruvate + CO2 + NADH + H+ (R01728, EC 1.3.1.12). Catalysed by prephenate dehydrogenase: MAMMFC1_03371.
Step 3: 3-(4-Hydroxyphenyl)pyruvate => L-Tyrosine. L-Tyrosine + 2-Oxoglutarate <=> 3-(4-Hydroxyphenyl)pyruvate + L-Glutamate (R00734, EC 2.6.1.1, 2.6.1.9). Catalysed by aspartate aminotransferase: MAMMFC1_00528, MAMMFC1_00915; histidinol-phosphate aminotransferase: hisC, hisC2.

## Reaction sequence 16 (genes listed for only part of it)
Step 1: Pyruvate => (R)-2-Methylmalate. Reaction R07399. No gene is listed for this step.
Step 2: (R)-2-Methylmalate => 2-Methylmaleate. (R)-2-Methylmalate <=> 2-Methylmaleate + H2O (R03896, EC 4.2.1.35). Catalysed by 3-isopropylmalate/(R)-2-methylmalate dehydratase large subunit: dmdA (MAMMFC1_00946); 3-isopropylmalate/(R)-2-methylmalate dehydratase small subunit: DmdB (MAMMFC1_00945).
Step 3: 2-Methylmaleate => D-erythro-3-Methylmalate. 2-Methylmaleate + H2O <=> D-erythro-3-Methylmalate (R03898, EC 4.2.1.35). Catalysed by 3-isopropylmalate/(R)-2-methylmalate dehydratase large subunit: dmdA; 3-isopropylmalate/(R)-2-methylmalate dehydratase small subunit: DmdB.
Step 4: D-erythro-3-Methylmalate => 2-Oxobutanoate. 2-Oxobutanoate + CO2 + NADH + H+ <=> D-erythro-3-Methylmalate + NAD+ (R00994, EC 1.1.1.85). Catalysed by 3-isopropylmalate dehydrogenase: leuB (MAMMFC1_00944).

## Reaction sequence 17 (genes listed for only part of it)
Step 1: 3-Phospho-D-glycerate <=> 3-Phosphonooxypyruvate. 3-Phospho-D-glycerate + NAD+ <=> 3-Phosphonooxypyruvate + NADH + H+ (R01513, EC 1.1.1.95). Catalysed by D-3-phosphoglycerate dehydrogenase / 2-oxoglutarate reductase: serA (MAMMFC1_02686).
Step 2: 3-Phosphonooxypyruvate <=> O-Phospho-L-serine. O-Phospho-L-serine + 2-Oxoglutarate <=> 3-Phosphonooxypyruvate + L-Glutamate (R04173, EC 2.6.1.52). Catalysed by phosphoserine aminotransferase: serC (MAMMFC1_01634).
Step 3: O-Phospho-L-serine => L-Serine. Reaction R00582. No gene is listed for this step.

## Reaction sequence 18 (genes listed for only part of it)
Step 1: D-Ribulose 5-phosphate + Formaldehyde <=> D-arabino-Hex-3-ulose 6-phosphate. Reaction R05338. No gene is listed for this step.
Step 2: D-arabino-Hex-3-ulose 6-phosphate <=> D-Fructose 6-phosphate. Reaction R05339. No gene is listed for this step.
Step 3: D-Fructose 6-phosphate <=> D-Fructose 1,6-bisphosphate. ATP + D-Fructose 6-phosphate <=> ADP + D-Fructose 1,6-bisphosphate (R00756, EC 2.7.1.11). Catalysed by 6-phosphofructokinase 1: pfkA (MAMMFC1_04228); ATP-dependent phosphofructokinase / diphosphate-dependent phosphofructokinase: pfkA1 (MAMMFC1_02016).
Step 4: D-Fructose 1,6-bisphosphate <=> D-Glyceraldehyde 3-phosphate. D-Fructose 1,6-bisphosphate <=> Glycerone phosphate + D-Glyceraldehyde 3-phosphate (R01068, EC 4.1.2.13). Catalysed by fructose-bisphosphate aldolase, class II: fba_1 (MAMMFC1_02723), fba_2 (MAMMFC1_03320), fbaA (MAMMFC1_03543).

## Reaction sequence 19 (genes listed for only part of it)
Step 1: Oxaloacetate + Acetyl-CoA => Citrate. Reaction R00351. No gene is listed for this step.
Step 2: Citrate => Isocitrate. Citrate <=> cis-Aconitate + H2O (R01325, EC 4.2.1.3). Catalysed by aconitate hydratase A / 2-methylisocitrate dehydratase: hacA (MAMMFC1_02644). Then: Isocitrate <=> cis-Aconitate + H2O (R01900, EC 4.2.1.3). Catalysed by aconitate hydratase A / 2-methylisocitrate dehydratase: hacA. Alternatively: Citrate <=> Isocitrate (R01324, EC 4.2.1.3). Catalysed by aconitate hydratase A / 2-methylisocitrate dehydratase: hacA.
Step 3: Isocitrate => 2-Oxoglutarate. Isocitrate + NADP+ <=> Oxalosuccinate + NADPH + H+ (R01899, EC 1.1.1.42). Catalysed by isocitrate dehydrogenase: icd (MAMMFC1_03017). Then: Oxalosuccinate <=> 2-Oxoglutarate + CO2 (R00268, EC 1.1.1.42). Catalysed by isocitrate dehydrogenase: icd. Alternatively: Isocitrate + NADP+ <=> 2-Oxoglutarate + CO2 + NADPH + H+ (R00267, EC 1.1.1.42). Catalysed by isocitrate dehydrogenase: icd.

## Further reactions
- N-Succinyl-2-L-amino-6-oxoheptanedioate => N-Succinyl-LL-2,6-diaminoheptanedioate. N-Succinyl-LL-2,6-diaminoheptanedioate + 2-Oxoglutarate <=> N-Succinyl-2-L-amino-6-oxoheptanedioate + L-Glutamate (R04475, EC 2.6.1.17). Catalysed by acetylornithine/N-succinyldiaminopimelate aminotransferase: argD_2.
- L-Threonine => 2-Oxobutanoate. L-Threonine <=> 2-Oxobutanoate + Ammonia (R00996, EC 4.3.1.19). Catalysed by threonine dehydratase: tdcB (MAMMFC1_00952).
- L-Methionine => S-Adenosyl-L-methionine. Orthophosphate + Diphosphate + S-Adenosyl-L-methionine <=> ATP + L-Methionine + H2O (R00177, EC 2.5.1.6). Catalysed by S-adenosylmethionine synthetase: metK_1 (MAMMFC1_00338), metK_2 (MAMMFC1_03734).
- L-Arginine => L-Ornithine + Urea. L-Arginine + H2O <=> L-Ornithine + Urea (R00551, EC 3.5.3.1). Catalysed by arginase: arg (MAMMFC1_00849).
- O-Phospho-L-homoserine => L-Threonine. O-Phospho-L-homoserine + H2O <=> L-Threonine + Orthophosphate (R01466, EC 4.2.3.1). Catalysed by threonine synthase: thrC (MAMMFC1_03301).
- L-Arogenate => L-Phenylalanine. L-Arogenate <=> L-Phenylalanine + H2O + CO2 (R00691, EC 4.2.1.51). Catalysed by prephenate dehydratase: pheA.
- D-Ribose 5-phosphate => 5-Phospho-alpha-D-ribose 1-diphosphate. ATP + D-Ribose 5-phosphate <=> AMP + 5-Phospho-alpha-D-ribose 1-diphosphate (R01049, EC 2.7.6.1). Catalysed by ribose-phosphate pyrophosphokinase: prs (MAMMFC1_00950).
- Pyruvate => Oxaloacetate. ATP + Pyruvate + HCO3- <=> ADP + Orthophosphate + Oxaloacetate (R00344, EC 6.4.1.1). Catalysed by pyruvate carboxylase: cfiB (MAMMFC1_02878).
- 3-Methyl-2-oxobutanoic acid => alpha-Isopropylmalate. alpha-Isopropylmalate + CoA <=> Acetyl-CoA + 3-Methyl-2-oxobutanoic acid + H2O (R01213, EC 2.3.3.13). Catalysed by 2-isopropylmalate synthase: leuA_3 (MAMMFC1_00947), leuA_4 (MAMMFC1_01526), leuA_5 (MAMMFC1_01841).
- alpha-Isopropylmalate => (2R,3S)-3-Isopropylmalate. (2R,3S)-3-Isopropylmalate <=> alpha-Isopropylmalate (R10170, EC 4.2.1.33). Catalysed by 3-isopropylmalate/(R)-2-methylmalate dehydratase large subunit: dmdA; 3-isopropylmalate/(R)-2-methylmalate dehydratase small subunit: DmdB.
- (2R,3S)-3-Isopropylmalate => 4-Methyl-2-oxopentanoate. (2R,3S)-3-Isopropylmalate + NAD+ <=> 4-Methyl-2-oxopentanoate + CO2 + NADH + H+ (R10052, EC 1.1.1.85). Catalysed by 3-isopropylmalate dehydrogenase: leuB.
- L-Aspartate <=> Oxaloacetate. L-Aspartate + 2-Oxoglutarate <=> Oxaloacetate + L-Glutamate (R00355, EC 2.6.1.1). Catalysed by aspartate aminotransferase: MAMMFC1_00528, MAMMFC1_00915.
- L-Aspartate => L-Alanine. L-Aspartate <=> L-Alanine + CO2 (R00397, EC 4.1.1.12). Catalysed by aspartate 4-decarboxylase: asD (MAMMFC1_00109).
- L-Aspartate => L-Asparagine. ATP + L-Aspartate + L-Glutamine + H2O <=> AMP + Diphosphate + L-Asparagine + L-Glutamate (R00578, EC 6.3.5.4). Catalysed by asparagine synthase (glutamine-hydrolysing): asnO_1 (MAMMFC1_02782), asnO_2 (MAMMFC1_04224).
- L-Glutamate => L-Glutamine. ATP + L-Glutamate + Ammonia <=> ADP + Orthophosphate + L-Glutamine (R00253, EC 6.3.1.2). Catalysed by glutamine synthetase: glnA_1 (MAMMFC1_01824), glnA_2 (MAMMFC1_03518), glnA_3 (MAMMFC1_03519).
- Glycine <=> L-Serine. 5,10-Methylenetetrahydrofolate + Glycine + H2O <=> Tetrahydrofolate + L-Serine (R00945, EC 2.1.2.1). Catalysed by glycine hydroxymethyltransferase: glyA (MAMMFC1_02187).
- L-Serine => Pyruvate. L-Serine <=> Pyruvate + Ammonia (R00220, EC 4.3.1.19). Catalysed by threonine dehydratase: tdcB.
- (S)-1-Pyrroline-5-carboxylate => L-Proline. L-Proline + NAD+ <=> (S)-1-Pyrroline-5-carboxylate + NADH + H+ (R01248, EC 1.5.1.2). Catalysed by pyrroline-5-carboxylate reductase: proC.
- O-Phospho-L-serine => L-Cysteine. O-Phospho-L-serine + Hydrogen sulfide <=> L-Cysteine + Orthophosphate (R07274, EC 2.5.1.47). Catalysed by cysteine synthase: cysK1_1, cysK1_2.
- L-Histidinol => L-Histidine. L-Histidinol + 2 NAD+ + H2O <=> L-Histidine + 2 NADH + 2 H+ (R01158, EC 1.1.1.23). Catalysed by histidinol dehydrogenase: hisD.
- L-Leucine <=> 4-Methyl-2-oxopentanoate. L-Leucine + 2-Oxoglutarate <=> 4-Methyl-2-oxopentanoate + L-Glutamate (R01090, EC 2.6.1.42). Catalysed by branched-chain amino acid aminotransferase: ilvE, ilvK.

Name of this pathway: Biosynthesis of amino acids - Methylomusa anaerophila
KEGG pathway mana01230
Class: Pathway map

## Modules complete in this genome
- Lysine biosynthesis, DAP aminotransferase pathway, aspartate => lysine (M00527)
- Valine/isoleucine biosynthesis, pyruvate => valine / 2-oxobutanoate => isoleucine (M00019)
- Cysteine biosynthesis, serine => cysteine (M00021)
- Tryptophan biosynthesis, chorismate => tryptophan (M00023)
- Histidine biosynthesis, PRPP => histidine (M00026)
- Ornithine biosynthesis, glutamate => ornithine (M00028)
- Cysteine biosynthesis, homocysteine + serine => cysteine (M00338)
- Glycolysis, core module involving three-carbon compounds (M00002)
- PRPP biosynthesis, ribose-5P => PRPP (M00005)
- Pentose phosphate pathway, non-oxidative phase, fructose-6P => ribose-5P (M00007)
- Proline biosynthesis, glutamate => proline (M00015)
- Methionine biosynthesis, aspartate => homoserine => methionine (M00017)
- Threonine biosynthesis, aspartate => homoserine => threonine (M00018)
- Isoleucine biosynthesis, threonine => 2-oxobutanoate => isoleucine (M00570)
- Leucine biosynthesis, 2-oxoisovalerate => 2-oxoisocaproate (M00432)
- Arginine biosynthesis, ornithine => arginine (M00844)
